NT5001 (franciscozorrilla/melanie_screen_GEMs): Central Metabolism
Organism: an organism or community that the file does not name
3 reactions and 4 genes.
The model file names no subsystems; reactions are grouped by the subsystem or pathway that their identifiers have in BiGG, VMH, KEGG or MetaCyc, so a group may be only a fragment of its pathway.

reaction | equation | compartment | EC | gene rule | PMID
Fumarate reductase / succinate dehydrogenase (irreversible) (periplasmic, membrane potential dissipating) | Menaquinone 8 [cytosol] + Succinate [cytosol] + 2 H+ [periplasm] → Fumarate [cytosol] + 2 H+ [cytosol] + Menaquinol 8 [cytosol] | several | - | NZ_AP025240_1_1339 and NZ_AP025240_1_1340 and NZ_AP025240_1_1341 | -
Isobutyryl-CoA mutase | Butanoyl-CoA ⇌ Isobutyryl-CoA | cytosol | 5.4.99.13 | - | -
Pyruvate,phosphate dikinase. | ATP + Phosphate + Pyruvate → AMP + H+ + Phosphoenolpyruvate + Diphosphate | cytosol | 2.7.9.1 | NZ_AP025240_1_3435 | -